Pathway: Nucleotide metabolism - Chlorobaculum tepidum
KEGG pathway cte01232
Organism: Chlorobaculum tepidum (Prokaryotes > Bacteria > Chlorobiota > Chlorobaculum)
The steps and any description are KEGG's general ones. This genome's genes are matched to them by orthology.
Class: Pathway map

Guanine ribonucleotide biosynthesis, IMP => GDP,GTP (module M00050, complete in this genome):
1) IMP => Xanthosine 5'-phosphate. IMP + NAD+ + H2O <=> Xanthosine 5'-phosphate + NADH + H+ (R01130, EC 1.1.1.205). Catalysed by IMP dehydrogenase: guaB (CT1293).
2) Xanthosine 5'-phosphate => GMP. ATP + Xanthosine 5'-phosphate + Ammonia <=> AMP + Diphosphate + GMP (R01230, EC 6.3.5.2). Catalysed by GMP synthase (glutamine-hydrolysing): guaA (CT0175). Alternatively: ATP + Xanthosine 5'-phosphate + L-Glutamine + H2O <=> AMP + Diphosphate + GMP + L-Glutamate (R01231, EC 6.3.5.2). Catalysed by GMP synthase (glutamine-hydrolysing): guaA.
3) GMP <=> GDP. ATP + GMP <=> ADP + GDP (R00332, EC 2.7.4.8). Catalysed by guanylate kinase: gmk (CT0247).
4) GDP <=> GTP. ATP + GDP <=> ADP + GTP (R00330, EC 2.7.4.6). Catalysed by nucleoside-diphosphate kinase: ndk (CT2002).

Pyrimidine ribonucleotide biosynthesis, UMP => UDP/UTP,CDP/CTP (module M00052, complete in this genome):
1) UMP <=> UDP. ATP + UMP <=> ADP + UDP (R00158, EC 2.7.4.22). Catalysed by uridylate kinase: pyrH (CT1779).
2) UDP <=> UTP. ATP + UDP <=> ADP + UTP (R00156, EC 2.7.4.6). Catalysed by nucleoside-diphosphate kinase: ndk.
3) UTP => CTP. ATP + UTP + Ammonia <=> ADP + Orthophosphate + CTP (R00571, EC 6.3.4.2). Catalysed by CTP synthase: pyrG (CT0142). Alternatively: ATP + UTP + L-Glutamine + H2O <=> ADP + Orthophosphate + CTP + L-Glutamate (R00573, EC 6.3.4.2). Catalysed by CTP synthase: pyrG.
4) CTP <=> CDP. ATP + CDP <=> ADP + CTP (R00570, EC 2.7.4.6). Catalysed by nucleoside-diphosphate kinase: ndk.

Adenine ribonucleotide biosynthesis, IMP => ADP,ATP (module M00049, complete in this genome):
1) IMP => N6-(1,2-Dicarboxyethyl)-AMP. GTP + IMP + L-Aspartate <=> GDP + Orthophosphate + N6-(1,2-Dicarboxyethyl)-AMP (R01135, EC 6.3.4.4). Catalysed by adenylosuccinate synthase: purA (CT2154).
2) N6-(1,2-Dicarboxyethyl)-AMP => AMP. N6-(1,2-Dicarboxyethyl)-AMP <=> Fumarate + AMP (R01083, EC 4.3.2.2). Catalysed by adenylosuccinate lyase: purB (CT0989).
3) AMP <=> ADP. ATP + AMP <=> 2 ADP (R00127, EC 2.7.4.3). Catalysed by adenylate kinase: adk (CT1185).
4) ADP <=> ATP. ATP + NDP <=> ADP + Nucleoside triphosphate (R00331, EC 2.7.4.6). Catalysed by nucleoside-diphosphate kinase: ndk.

Deoxyribonucleotide biosynthesis, ADP/GDP/CDP/UDP => dATP/dGTP/dCTP/dUTP (module M00053, partly present):
1) ADP => dADP. dADP + Thioredoxin disulfide + H2O <=> Thioredoxin + ADP (R02017, EC 1.17.4.1). Catalysed by ribonucleoside-diphosphate reductase alpha chain: CT0578.
2) dADP <=> dATP. ATP + dADP <=> ADP + dATP (R01137, EC 2.7.4.6). Catalysed by nucleoside-diphosphate kinase: ndk.
3) New starting compound: GDP => dGDP. dGDP + Thioredoxin disulfide + H2O <=> GDP + Thioredoxin (R02019, EC 1.17.4.1). Catalysed by ribonucleoside-diphosphate reductase alpha chain: CT0578.
4) dGDP <=> dGTP. ATP + dGDP <=> ADP + dGTP (R01857, EC 2.7.4.6). Catalysed by nucleoside-diphosphate kinase: ndk.
5) New starting compound: CDP => dCDP. dCDP + Thioredoxin disulfide + H2O <=> Thioredoxin + CDP (R02024, EC 1.17.4.1). Catalysed by ribonucleoside-diphosphate reductase alpha chain: CT0578.
6) dCDP <=> dCTP. ATP + dCDP <=> ADP + dCTP (R02326, EC 2.7.4.6). Catalysed by nucleoside-diphosphate kinase: ndk.
7) New starting compound: UDP <=> dUDP. dUDP + Thioredoxin disulfide + H2O <=> Thioredoxin + UDP (R02018, EC 1.17.4.1). Catalysed by ribonucleoside-diphosphate reductase alpha chain: CT0578.
8) dUDP <=> dUTP. ATP + dUDP <=> ADP + dUTP (R02331, EC 2.7.4.6). Catalysed by nucleoside-diphosphate kinase: ndk.

Pyrimidine deoxyribonucleotide biosynthesis, UDP => dTTP (module M00938, partly present):
1) UDP <=> dUDP. Reaction R02018 (CT0578), as in step 7 of module M00053.
2) dUDP <=> dUTP. Reaction R02331 (ndk), as in step 8 of module M00053.
3) dUTP => dUMP. dUTP + H2O <=> dUMP + Diphosphate (R02100, EC 3.6.1.23). Catalysed by dUTP diphosphatase: dut (CT1418).
4) dUMP => dTMP. 5,10-Methylenetetrahydrofolate + dUMP + NADPH + H+ <=> Tetrahydrofolate + dTMP + NADP+ (R06613, EC 2.1.1.148). Catalysed by thymidylate synthase (FAD): thyX (CT1554).
5) dTMP => dTDP. ATP + dTMP <=> ADP + dTDP (R02094, EC 2.7.4.9). Catalysed by dTMP kinase: tmk (CT1313).
6) dTDP <=> dTTP. ATP + dTDP <=> ADP + dTTP (R02093, EC 2.7.4.6). Catalysed by nucleoside-diphosphate kinase: ndk.

Adenine ribonucleotide degradation, AMP => Urate (module M00958, partly present):
1) AMP => IMP. Reaction R00181. No gene is listed for this step.
2) IMP => Inosine. IMP + H2O <=> Inosine + Orthophosphate (R01126, EC 3.1.3.5). Catalysed by 5'/3'-nucleotidase: surE (CT1557).
3) From the substrate of step 1: AMP => Adenosine. AMP + H2O <=> Adenosine + Orthophosphate (R00183, EC 3.1.3.5). Catalysed by 5'/3'-nucleotidase: surE.
4) Adenosine => Inosine. Adenosine + H2O <=> Inosine + Ammonia (R01560, EC 3.5.4.4). Catalysed by purine-nucleoside/S-methyl-5'-thioadenosine phosphorylase / adenosine deaminase: CT0026.
5) Inosine <=> Hypoxanthine. Inosine + Orthophosphate <=> Hypoxanthine + alpha-D-Ribose 1-phosphate (R01863, EC 2.4.2.1). Catalysed by purine-nucleoside phosphorylase: deoD (CT1815); purine-nucleoside/S-methyl-5'-thioadenosine phosphorylase / adenosine deaminase: CT0026.
6) Hypoxanthine => Xanthine. Reaction R01768 or R01769. No gene is listed for this step.
7) Xanthine => Urate. Reaction R02103 or R02107. No gene is listed for this step.

Guanine ribonucleotide degradation, GMP => Urate (module M00959, partly present):
1) GMP => Guanosine. GMP + H2O <=> Guanosine + Orthophosphate (R01227, EC 3.1.3.5). Catalysed by 5'/3'-nucleotidase: surE.
2) Guanosine <=> Guanine. Guanosine + Orthophosphate <=> Guanine + alpha-D-Ribose 1-phosphate (R02147, EC 2.4.2.1). Catalysed by purine-nucleoside phosphorylase: deoD; purine-nucleoside/S-methyl-5'-thioadenosine phosphorylase / adenosine deaminase: CT0026.
3) Guanine => Xanthine. Reaction R01676. No gene is listed for this step.
4) Xanthine => Urate. Reaction R02103 or R02107. No gene is listed for this step.

Further reactions:
* Adenine <=> AMP. AMP + Diphosphate <=> Adenine + 5-Phospho-alpha-D-ribose 1-diphosphate (R00190, EC 2.4.2.7). Catalysed by adenine phosphoribosyltransferase: apt (CT0293).
* Hypoxanthine => IMP. IMP + Diphosphate <=> Hypoxanthine + 5-Phospho-alpha-D-ribose 1-diphosphate (R01132, EC 2.4.2.8). Catalysed by hypoxanthine phosphoribosyltransferase: gpt (CT1527).
* dGMP => Deoxyguanosine. dGMP + H2O <=> Deoxyguanosine + Orthophosphate (R01968, EC 3.1.3.5). Catalysed by 5'/3'-nucleotidase: surE.
* Deoxyguanosine <=> Guanine. Deoxyguanosine + Orthophosphate <=> Guanine + 2-Deoxy-D-ribose 1-phosphate (R01969, EC 2.4.2.1). Catalysed by purine-nucleoside phosphorylase: deoD.
* Guanine => GMP. GMP + Diphosphate <=> Guanine + 5-Phospho-alpha-D-ribose 1-diphosphate (R01229, EC 2.4.2.8). Catalysed by hypoxanthine phosphoribosyltransferase: gpt.
* dGMP <=> dGDP. ATP + dGMP <=> ADP + dGDP (R02090, EC 2.7.4.8). Catalysed by guanylate kinase: gmk.
* Cytosine => Uracil. Cytosine + H2O <=> Uracil + Ammonia (R00974, EC 3.5.4.1). Catalysed by cytosine/creatinine deaminase: cdd (CT0588).
* UMP => Uridine. UMP + H2O <=> Uridine + Orthophosphate (R00963, EC 3.1.3.5). Catalysed by 5'/3'-nucleotidase: surE.
* CMP => Cytidine. CMP + H2O <=> Cytidine + Orthophosphate (R00511, EC 3.1.3.5). Catalysed by 5'/3'-nucleotidase: surE.
* CMP <=> CDP. ATP + CMP <=> ADP + CDP (R00512, EC 2.7.4.25). Catalysed by CMP/dCMP kinase: cmk (CT0286).
* dCMP => dUMP. dCMP + H2O <=> dUMP + Ammonia (R01663, EC 3.5.4.12). Catalysed by dCMP deaminase: CT0746.
* dUMP => dUDP. ATP + dUMP <=> ADP + dUDP (R02098, EC 2.7.4.9). Catalysed by dTMP kinase: tmk.
* dUMP => Deoxyuridine. dUMP + H2O <=> Deoxyuridine + Orthophosphate (R02102, EC 3.1.3.5). Catalysed by 5'/3'-nucleotidase: surE.
* dCMP => Deoxycytidine. dCMP + H2O <=> Deoxycytidine + Orthophosphate (R01664, EC 3.1.3.5). Catalysed by 5'/3'-nucleotidase: surE.
* dCMP <=> dCDP. ATP + dCMP <=> ADP + dCDP (R01665, EC 2.7.4.25). Catalysed by CMP/dCMP kinase: cmk.
* dTMP => Thymidine. dTMP + H2O <=> Thymidine + Orthophosphate (R01569, EC 3.1.3.5). Catalysed by 5'/3'-nucleotidase: surE.
* dTTP => dTMP. dTTP + H2O <=> dTMP + Diphosphate (R11323, EC 3.6.1.-). Catalysed by nucleoside triphosphate pyrophosphatase: maf (CT0974).
* Adenosine <=> Adenine. Adenosine + Orthophosphate <=> Adenine + alpha-D-Ribose 1-phosphate (R01561, EC 2.4.2.1). Catalysed by purine-nucleoside phosphorylase: deoD; purine-nucleoside/S-methyl-5'-thioadenosine phosphorylase / adenosine deaminase: CT0026.
* Xanthine => Xanthosine 5'-phosphate. Xanthosine 5'-phosphate + Diphosphate <=> Xanthine + 5-Phospho-alpha-D-ribose 1-diphosphate (R02142, EC 2.4.2.8). Catalysed by hypoxanthine phosphoribosyltransferase: gpt.
* Xanthosine 5'-phosphate => Xanthosine. Xanthosine 5'-phosphate + H2O <=> Xanthosine + Orthophosphate (R02719, EC 3.1.3.5). Catalysed by 5'/3'-nucleotidase: surE.
* Xanthosine <=> Xanthine. Xanthosine + Orthophosphate <=> Xanthine + alpha-D-Ribose 1-phosphate (R02297, EC 2.4.2.1). Catalysed by purine-nucleoside phosphorylase: deoD.
* UTP => UMP. UTP + H2O <=> UMP + Diphosphate (R00662, EC 3.6.1.-). Catalysed by nucleoside triphosphate pyrophosphatase: maf.
* CTP => CMP. CTP + H2O <=> CMP + Diphosphate (R00515, EC 3.6.1.-). Catalysed by nucleoside triphosphate pyrophosphatase: maf.
* XTP => Xanthosine 5'-phosphate. XTP + H2O <=> Xanthosine 5'-phosphate + Diphosphate (R02720, EC 3.6.1.66). Catalysed by XTP/dITP diphosphohydrolase: CT0330.
* dIDP <=> dITP. ATP + dIDP <=> ADP + dITP (R03530, EC 2.7.4.6). Catalysed by nucleoside-diphosphate kinase: ndk.
* dITP => 2'-Deoxyinosine 5'-phosphate. dITP + H2O <=> 2'-Deoxyinosine 5'-phosphate + Diphosphate (R03531, EC 3.6.1.66). Catalysed by XTP/dITP diphosphohydrolase: CT0330.
* 2'-Deoxyinosine 5'-phosphate => Deoxyinosine. 2'-Deoxyinosine 5'-phosphate + H2O <=> Deoxyinosine + Orthophosphate (R12958, EC 3.1.3.5). Catalysed by 5'/3'-nucleotidase: surE.
* Deoxyinosine <=> Hypoxanthine. Deoxyinosine + Orthophosphate <=> Hypoxanthine + 2-Deoxy-D-ribose 1-phosphate (R02748, EC 2.4.2.1). Catalysed by purine-nucleoside phosphorylase: deoD.
* IDP <=> ITP. ATP + IDP <=> ADP + ITP (R00722, EC 2.7.4.6). Catalysed by nucleoside-diphosphate kinase: ndk.
* dAMP <=> dADP. ATP + dAMP <=> ADP + dADP (R01547, EC 2.7.4.3). Catalysed by adenylate kinase: adk.
* dAMP => Deoxyadenosine. dAMP + H2O <=> Deoxyadenosine + Orthophosphate (R02088, EC 3.1.3.5). Catalysed by 5'/3'-nucleotidase: surE.
* Deoxyadenosine <=> Adenine. Deoxyadenosine + Orthophosphate <=> Adenine + 2-Deoxy-D-ribose 1-phosphate (R02557, EC 2.4.2.1). Catalysed by purine-nucleoside phosphorylase: deoD.

Modules complete in this genome:
* Adenine ribonucleotide biosynthesis, IMP => ADP,ATP (M00049)
* Guanine ribonucleotide biosynthesis, IMP => GDP,GTP (M00050)
* Pyrimidine ribonucleotide biosynthesis, UMP => UDP/UTP,CDP/CTP (M00052)
